Cardiolipin Biosynthesis CL(14:0/14:1(11Z)/16:0/16:1(9Z)) (PW008337)

Organism: Saccharomyces cerevisiae S288C
Source: YMDB

Proteins
Probable 1-acyl-sn-glycerol-3-phosphate acyltransferase (SLC1, YDL052C, P33333); Glycerol-3-phosphate O-acyltransferase 1 (GPT1, YBL011W, P32784); Glycerol-3-phosphate O-acyltransferase 2 (GPT2, YKR067W, P36148); Lysophospholipid acyltransferase (ALE1, YOR175C, Q08548); CDP-diacylglycerol--glycerol-3-phosphate 3-phosphatidyltransferase (PGS1, YCL004W, P25578); Phosphatidate cytidylyltransferase (CDS1, YBR029C, P38221); Cardiolipin synthase (CRD1, YDL142C, Q07560); Lipase 5 (TGL5, YOR081C, Q12043); Lipase 4 (TGL4, YKR089C, P36165); Phosphatidylglycerophosphatase GEP4, mitochondrial (GEP4, YHR100C, P38812); Taz1p (N1NWI7); Cld1p (N1P9W4); Mitochondrial distribution and morphology protein 35 (MDM35, YKL053C-A, O60200); Mitochondrial distribution and morphology protein 10 (MDM10, YAL010C, P18409); Maintenance of mitochondrial morphology protein 1 (MMM1, YLL006W, P41800); Mitochondrial distribution and morphology protein 34 (MDM34, YGL219C, P53083); Phosphatidate cytidylyltransferase, mitochondrial (TAM41, YGR046W, P53230); Protein UPS1, mitochondrial (UPS1, YLR193C, Q05776); Lysophosphatidic acid:oleoyl-CoA acyltransferase 1 (LOA1, YPR139C, Q06508); Mitochondrial distribution and morphology protein 12 (MDM12, YOL009C, Q92328)

Metabolites
Coenzyme A; Glycerol 3-phosphate; Pyrophosphate; LPA(16:0/0:0); Cytidine triphosphate; Palmityl-CoA; Dihydroxyacetone phosphate; Cytidine monophosphate; NADPH; NADP; hexadec-2-enoyl-CoA; palmitoyl-CoA; hydron; water; phosphate; PA(16:0/16:1(9Z)); CL(14:0/14:1(11Z)/16:0/16:1(9Z)); 1-MLCL(0:0/16:0/16:0/16:0); 2-MLCL(16:0/16:0/16:0/0:0); CDP-DG(14:0/14:1(11Z)); CDP-DG(16:0/16:1(9Z)); PA(14:0/14:1(11Z)); PGP(16:0/16:0); PG(16:0/16:0); Glycerone phosphate

Reactions of these enzymes among the pathway's metabolites
1. PA(14:0/14:1(11Z)) + Hydrogen Ion + Cytidine triphosphate => Pyrophosphate + CDP-DG(14:0/14:1(11Z)); enzyme: Phosphatidate cytidylyltransferase (CDS1), Phosphatidate cytidylyltransferase, mitochondrial (TAM41)
2. CDP-DG(14:0/14:1(11Z)) + Glycerol 3-phosphate => PGP(16:0/16:0) + Hydrogen Ion + Cytidine monophosphate; enzyme: CDP-diacylglycerol--glycerol-3-phosphate 3-phosphatidyltransferase (PGS1)
3. PGP(16:0/16:0) + water => phosphate + PG(16:0/16:0); enzyme: Phosphatidylglycerophosphatase GEP4, mitochondrial (GEP4)
4. PA(16:0/16:1(9Z)) + Hydrogen Ion + Cytidine triphosphate => Pyrophosphate + CDP-DG(16:0/16:1(9Z)); enzyme: Phosphatidate cytidylyltransferase (CDS1), Phosphatidate cytidylyltransferase, mitochondrial (TAM41)
5. PG(16:0/16:0) + CDP-DG(16:0/16:1(9Z)) => Cytidine monophosphate + Hydrogen Ion + CL(14:0/14:1(11Z)/16:0/16:1(9Z)); enzyme: Cardiolipin synthase (CRD1)
6. CL(14:0/14:1(11Z)/16:0/16:1(9Z)) => 1-MLCL(0:0/16:0/16:0/16:0); enzyme: Cld1p (N1P9W4)
7. 2-MLCL(16:0/16:0/16:0/0:0) => CL(14:0/14:1(11Z)/16:0/16:1(9Z)); enzyme: Taz1p (N1NWI7)